Nicotinate and nicotinamide metabolism in Streptococcus sp. HSISS1
Subsystem of 1316410.3 (emmamglass/PATHGENN), a genome-scale metabolic model of Streptococcus sp. HSISS1. It holds 17 reactions and 21 genes.
The model file names no subsystems; reactions are grouped by the subsystem or pathway that their identifiers have in BiGG, VMH, KEGG or MetaCyc, so a group may be only a fragment of its pathway.
The model names genes by KEGG entries, such as strs:SSAL8618_07480. These are probably homologs, not this organism's own genes.

- ATP + NAD <-> NADP + ADP + H+ in the cytosol. Rxnbwi-19.X (EC 2.7.1.23), encoded by strs:SSAL8618_07480.
- Iminoaspartate + Glycerone-phosphate -> Quinolinate + 2 H2O + Phosphate + H+ in the cytosol. Quinolinate Synthase (EC 2.5.1.72), encoded by saga:M5M_19155.
- Maleate + NH3 <-> Maleamate + H2O in the cytosol. Maleamate Amidohydrolase (EC 3.5.1.107), encoded by osg:BST96_04575.
- N-Formyl maleamic acid + H2O <-> Formate + H+ + Maleamate in the cytosol. N-Formylmaleamic Acid Amidohydrolase (EC 3.5.1.106), encoded by tfa:BW733_14260.
- H2O + NAD -> AMP + 2 H+ + Nicotinamide ribonucleotide in the cytosol. NAD diphosphatase (EC 3.6.1.22, 3.6.1.9), encoded by lua:D4A81_08400.
- Nicotinamide ribonucleotide + ATP <-> NAD + PPi in the cytosol. Atp:Nicotinamide-Nucleotide Adenylyltransferase, Nucleus (EC 2.7.7.1, 2.7.7.18), encoded by obj:EIO64_03080 or smf:Smon_0517 or mul:MUL_3692 or ssah:HSISS4_00343 or ssah:HSISS4_01530.
- H2O + Nicotinamide ribonucleotide <-> N-Ribosylnicotinamide + Phosphate in the cytosol. Nicotinamide ribonucleotide phosphohydrolase (EC 3.1.3.5), encoded by bana:BARAN1_0251 or paee:R70331_06225 or llm:llmg_0192.
- Phosphate + N-Ribosylnicotinamide <-> Nicotinamide + H+ + Ribose 1-phosphate in the cytosol. N-Ribosylnicotinamide:orthophosphate ribosyltransferase (EC 2.4.2.1), encoded by ssr:SALIVB_0942 or stf:Ssal_01032 or stc:str1113.
- H2O + Nicotinamide <-> NH3 + Niacin in the cytosol. Nicotinamidase (EC 3.5.1.19, 3.5.1.4), encoded by tep:TepRe1_1603.
- Nicotinate D-ribonucleoside + Phosphate <-> Niacin + H+ + Ribose 1-phosphate in the cytosol. Nicotinate D-ribonucleoside:orthophosphate ribosyltransferase (EC 2.4.2.1), encoded by ssr:SALIVB_0942 or stf:Ssal_01032 or stc:str1113.
- PPi + Nicotinate ribonucleotide <-> PRPP + Niacin in the cytosol. Nicotinate Phosphoribosyltransferase (EC 2.4.2.11), encoded by aaxa:NCTC10138_01451 or ssah:HSISS4_00178.
- ATP + N-Ribosylnicotinamide <-> ADP + H+ + Nicotinamide ribonucleotide in the cytosol. ATP:N-ribosylnicotinamide 5'-phosphotransferase (EC 2.7.1.22), encoded by smf:Smon_0517 or ssah:HSISS4_00343.
- H2O + Nicotinamide ribonucleotide <-> NH3 + Nicotinate ribonucleotide in the cytosol. Nicotinamide-D-ribonucleotide amidohydrolase (EC 3.5.1.42), encoded by ssah:HSISS4_00047.
- Nicotinate ribonucleotide + ATP -> Deamido-NAD + PPi in the cytosol. Atp:Nicotinamide-Nucleotide Adenylyltransferase, Nucleus (EC 2.7.7.1, 2.7.7.18), encoded by obj:EIO64_03080 or smf:Smon_0517 or mul:MUL_3692 or ssah:HSISS4_00343 or ssah:HSISS4_01530.
- H2O + Deamido-NAD <-> AMP + 2 H+ + Nicotinate ribonucleotide in the cytosol. Deamino-NAD+ nucleotidohydrolase (EC 3.6.1.22, 3.6.1.9), encoded by lua:D4A81_08400.
- H2O + Nicotinate ribonucleotide -> Nicotinate D-ribonucleoside + Phosphate in the cytosol. Nicotinate D-ribonucleotide phosphohydrolase (EC 3.1.3.5), encoded by bana:BARAN1_0251 or paee:R70331_06225 or llm:llmg_0192.
- ATP + NH3 + Deamido-NAD -> NAD + PPi + AMP + 2 H+ in the cytosol. Nad(+) Synthetase (EC 6.3.1.5, 6.3.5.1), encoded by ssr:SALIVB_0250.

Genes: strs:SSAL8618_07480, saga:M5M_19155, obj:EIO64_03080, smf:Smon_0517, mul:MUL_3692, ssah:HSISS4_00343, ssah:HSISS4_01530, bana:BARAN1_0251, paee:R70331_06225, llm:llmg_0192, ssr:SALIVB_0942, stf:Ssal_01032, stc:str1113, osg:BST96_04575, lua:D4A81_08400, aaxa:NCTC10138_01451, ssah:HSISS4_00178, ssr:SALIVB_0250, tep:TepRe1_1603, tfa:BW733_14260, ssah:HSISS4_00047